Pathway: Folate transport and metabolism - Verrucomicrobia bacterium IMCC26134
KEGG pathway vba04981
Organism: Verrucomicrobia bacterium IMCC26134 (Prokaryotes > Bacteria > Verrucomicrobiota > unclassified Verrucomicrobia)
Projected from a reference pathway through KEGG orthologs, so not all of it need apply to this organism.
Class: Organismal Systems > Digestive system

Genes:
* IMCC26134_07060: serine hydroxymethyltransferase [K00600; EC 2.1.2.1]
* IMCC26134_01530: hypothetical protein [K00548; EC 2.1.1.13]
* IMCC26134_01535: 5-methyltetrahydrofolate--homocysteine methyltransferase [K00548; EC 2.1.1.13]
